Heme synthesis in Enterococcus faecalis B4267
Subsystem of AGORA2 Enterococcus faecalis B4267, a genome-scale metabolic model of Enterococcus faecalis B4267, version 2.01. It holds 7 reactions and 2 genes.

1. Ferrochelatase, Cytosol
   Fe2+ + Protoporphyrin => 2 H+ + Protoheme  (cytosol)
   Genes: SQE_RS13085
   MetaNetX MNXR70157

2. glutamate-1-semialdehyde aminotransferase, EC 5.4.3.8
   L-Glutamate 1-semialdehyde <=> 5-Amino-4-oxopentanoate  (cytosol)
   MetaNetX MNXR2422

3. Porphobilinogen Synthase, EC 4.2.1.24
   2 5-Amino-4-oxopentanoate => 2 H2O + H+ + Porphobilinogen  (cytosol)
   Rhea 24067; KEGG R00036; MetaNetX MNXR103095

4. Hydroxymethylbilane Synthase, EC 2.5.1.61, 4.3.1.8
   H2O + 4 Porphobilinogen => Hydroxymethylbilane + 4 Ammonium  (cytosol)
   Rhea 13188; KEGG R00084; MetaNetX MNXR100658

5. Uroporphyrinogen-Iii Synthase, EC 4.2.1.75
   Hydroxymethylbilane => H2O + Uroporphyrinogen III  (cytosol)
   KEGG R03165; MetaNetX MNXR105139

6. Uroporphyrinogen Decarboxylase (Uroporphyrinogen Iii), EC 4.1.1.37
   4 H+ + Uroporphyrinogen III => 4 CO2 + Coproporphyrinogen III  (cytosol)
   KEGG R03197; MetaNetX MNXR105140

7. Coproporphyrinogen Oxidase (O2 Required), EC 1.3.3.3
   Coproporphyrinogen III + 2 H+ + O2 => 2 CO2 + 2 H2O + Protoporphyrinogen IX  (cytosol)
   Genes: SQE_RS09825
   Rhea 18260; KEGG R03220; MetaNetX MNXR96880